One subsystem of EMBL GEMs Sutterella wadsworthensis 2 1 59BFAA, a genome-scale metabolic model of Sutterella wadsworthensis 2 1 59BFAA: 6 reactions and 4 genes.
The model file names no subsystems; reactions are grouped by the subsystem or pathway that their identifiers have in BiGG, VMH, KEGG or MetaCyc, so a group may be only a fragment of its pathway.

reaction | equation | compartment | EC | gene rule | PMID
Aconitase | Citrate <-> Isocitrate | cytosol | 4.2.1.3 | WP_005436320.1 | -
Isocitrate dehydrogenase (NADP) | Isocitrate + NADP+ <-> 2-Oxoglutarate + CO2 + NADPH | cytosol | 1.1.1.42 | - | -
Citrate lyase | Citrate -> Acetate + Oxaloacetate | cytosol | 4.1.3.6 | - | -
Malate dehydrogenase | L-Malate + NAD+ <-> H+ + NADH + Oxaloacetate | cytosol | 1.1.1.37 | WP_005433649.1 or WP_005434869.1 | -
Fumarase | Fumarate + H2O <-> L-Malate | cytosol | 4.2.1.2 | WP_005433659.1 | -
Succinyl-CoA synthetase (ADP-forming) | ATP + CoA + Succinate <-> ADP + Phosphate + Succinyl-CoA | cytosol | 6.2.1.5 | - | -

Genes: WP_005436320.1, WP_005433659.1, WP_005433649.1, WP_005434869.1

Subsystem: Citric Acid Cycle